beta-Alanine metabolism in Pseudomonas aeruginosa
Subsystem of Pseudomonas_aeruginosa_T38079_SEED_model (liaochen1988/Source_code_for_Pseudomonas_Metabolomics_Paper), a genome-scale metabolic model of Pseudomonas aeruginosa. It holds 9 reactions and 27 genes.
The model file names no subsystems; reactions are grouped by the subsystem or pathway that their identifiers have in BiGG, VMH, KEGG or MetaCyc, so a group may be only a fragment of its pathway.

1. 3 Oxopropanoate NAD oxidoreductase decarboxylating CoA acetylating, EC 1.2.1.18, 1.2.1.27
   NAD + CoA + 3-Oxopropanoate <-> NADH + CO2 + Acetyl-CoA  (cytosol_0)
   Genes: fig|287.6628.peg.1451 or fig|287.6628.peg.4679

2. N-Acetyl-beta-alanine amidohydrolase, EC 3.5.1.21
   H2O + N-Acetyl-beta-alanine <-> Acetate + beta-Alanine  (cytosol_0)
   Genes: fig|287.6628.peg.1253

3. L-Alanine:3-oxopropanoate aminotransferase, EC 2.6.1.18
   L-Alanine + 3-Oxopropanoate <-> Pyruvate + beta-Alanine  (cytosol_0)
   Genes: fig|287.6628.peg.246 or fig|287.6628.peg.150 or fig|287.6628.peg.6173 or fig|287.6628.peg.332

4. 3 aminopropanal NAD oxidoreductase, EC 1.2.1.-, 1.2.1.19, 1.2.1.3
   NADH + 2 H+ + beta-Alanine <-> H2O + NAD + 3-Aminopropanal  (cytosol_0)
   Genes: fig|287.6628.peg.968 or fig|287.6628.peg.403 or fig|287.6628.peg.3200 or fig|287.6628.peg.6171 or fig|287.6628.peg.799 or fig|287.6628.peg.3376 or fig|287.6628.peg.244

5. Pantoate beta alanine ligase AMP forming, EC 6.3.2.1
   ATP + beta-Alanine + Pantoate -> PPi + AMP + 2 H+ + PAN  (cytosol_0)
   Genes: fig|287.6628.peg.5526

6. rxn02261, EC 3.1.2.4
   CoA + 2 H+ + Hydracrylic acid <-> H2O + 3-Hydroxypropanoyl-CoA  (cytosol_0)
   Genes: fig|287.6628.peg.4682

7. 3-Hydroxypropionyl-CoA hydro-lyase, EC 4.2.1.116, 4.2.1.17
   3-Hydroxypropanoyl-CoA <-> H2O + Acrylyl-CoA  (cytosol_0)
   Genes: (fig|287.6628.peg.4970 or fig|287.6628.peg.1581 or fig|287.6628.peg.2013 or fig|287.6628.peg.3644 or fig|287.6628.peg.4405 or fig|287.6628.peg.2280 or fig|287.6628.peg.2198 or fig|287.6628.peg.6041) or fig|287.6628.peg.1835

8. beta alanyl CoA ammonia lyase acryloyl CoA forming, EC 4.3.1.6
   beta-Alanyl-CoA <-> NH3 + Acrylyl-CoA  (cytosol_0)
   Genes: fig|287.6628.peg.6120

9. L aspartate 1 carboxy lyase beta alanine forming, EC 4.1.1.11, 4.1.1.15
   L-Aspartate + H+ -> CO2 + beta-Alanine  (cytosol_0)
   Genes: fig|287.6628.peg.5527